One subsystem of P3_E10 (Mvgnu/glyclact), a genome-scale metabolic model of an organism or community that the file does not name: 37 reactions and 2 genes.
The model file names no subsystems; reactions are grouped by the subsystem or pathway that their identifiers have in BiGG, VMH, KEGG or MetaCyc, so a group may be only a fragment of its pathway.

- 2 trans 4 cis decadienoyl CoA + H+ + NADPH → Trans-Dec-2-enoyl-CoA + NADP+ in the cytosol. 2 4 dienoyl CoA reductase, encoded by CIOKGNMK_04118.
- 3-Hydroxypentoyl-CoA + NADP+ → 3 Oxopentanoyl CoA + H+ + NADPH in the cytosol. 3R 3 Hydroxypentanoyl CoA reductase, no gene assigned.
- 3 Oxopentanoyl CoA + CoA → Acetyl-CoA + Propanoyl-CoA in the cytosol. 3 Oxopentanoyl CoA thiolase, no gene assigned.
- 3 hydroxy 11Z octadecenyl CoA ⇌ H2O + Trans cis octadeca 2 11 dienoyl CoA in the cytosol. 3 hydroxyacyl CoA dehydratase  3 hydroxy  11Z  octadecenyl CoA, no gene assigned.
- FAD + Vaccenyl coenzyme A ⇌ FADH2 + Trans cis octadeca 2 11 dienoyl CoA in the cytosol. Acyl CoA dehydrogenase  vaccenyl CoA, no gene assigned.
- ATP + CoA + Tetradecenoate (n-C14:1) → AMP + Diphosphate + Tetradecenoyl-CoA (n-C14:1CoA) in the cytosol. Fatty acid  CoA ligase  tetradecenoate (EC 6.2.1.3), encoded by CIOKGNMK_01420.
- ATP [cytosol] + CoA [cytosol] + H+ [periplasm] + Vaccenic acid [periplasm] → AMP [cytosol] + H+ [cytosol] + Diphosphate [cytosol] + Vaccenyl coenzyme A [cytosol]. Fatty acid CoA ligase  octadecenoate transport via vectoral Co A coupling, encoded by CIOKGNMK_01420.
- ATP + CoA + Pentanoate → AMP + Diphosphate + Pentanoyl-CoA in the cytosol. Fatty acid  CoA ligase  pentanoate, encoded by CIOKGNMK_01420.
- ATP + CoA + Hexanoate (n-C6:0) → AMP + Hexanoyl-CoA (n-C6:0CoA) + Diphosphate in the cytosol. Fatty acid  CoA ligase  hexanoate, encoded by CIOKGNMK_01420.
- ATP [cytosol] + CoA [cytosol] + H+ [periplasm] + Heptanoate [periplasm] → AMP [cytosol] + H+ [cytosol] + Heptanoyl-COA [cytosol] + Diphosphate [cytosol]. Fatty acid  CoA ligase  heptanoate transport via vectoral Co A coupling, encoded by CIOKGNMK_01420.
- FAD + Heptanoyl-COA + 2 H+ ⇌ FADH2 + Hep 2 enoyl CoA in the cytosol. Acyl CoA dehydrogenase  heptanoyl CoA, no gene assigned.
- H2O + Hep 2 enoyl CoA ⇌ 3 Hydroxyheptanoyl CoA in the cytosol. 3 hydroxyacyl CoA dehydratase  3 hydroxyheptanoyl CoA, no gene assigned.
- 3 Hydroxyheptanoyl CoA + NAD+ → 3 oxoheptanoyl CoA + H+ + NADH in the cytosol. 3 hydroxyacyl CoA dehydrogenase   3 oxoheptaryl CoA, no gene assigned.
- 3 oxoheptanoyl CoA + CoA → Acetyl-CoA + Pentanoyl-CoA in the cytosol. Acetyl CoA C acyltransferase  3 oxoheptaryl CoA, no gene assigned.
- ATP [cytosol] + CoA [cytosol] + H+ [periplasm] + Nonanoate [periplasm] → AMP [cytosol] + H+ [cytosol] + Nonanoyl CoA [cytosol] + Diphosphate [cytosol]. Fatty acid  CoA ligase  nonanoic acid transport via vectoral Co A coupling, encoded by CIOKGNMK_01420.
- FAD + Nonanoyl CoA ⇌ FADH2 + Nona 2 enoyl CoA + 2 H+ in the cytosol. Acyl CoA dehydrogenase  nonanoyl CoA, no gene assigned.
- ATP [cytosol] + CoA [cytosol] + H+ [periplasm] + 10 Phenyldecanoic acid [periplasm] → AMP [cytosol] + H+ [cytosol] + Phenyl Decanoyl CoA Phe C100CoA [cytosol] + Diphosphate [cytosol]. Fatty acid  CoA ligase  Phenyl decanoate transport via vectoral Co A coupling, encoded by CIOKGNMK_01420.
- FAD + Phenyl Decanoyl CoA Phe C100CoA + 2 H+ ⇌ FADH2 + Phenyl deca 2 enoyl CoA in the cytosol. Acyl CoA dehydrogenase  Phenyldecanoyl CoA, no gene assigned.
- ATP [cytosol] + CoA [cytosol] + H+ [periplasm] + 5 phenylvaleric acid [periplasm] → AMP [cytosol] + H+ [cytosol] + Diphosphate [cytosol] + Phenyl Pentanoyl CoA Phe C50CoA [cytosol]. Fatty acid  CoA ligase  Phenyl pentanoate transport via vectoral Co A coupling, encoded by CIOKGNMK_01420.
- FAD + Phenyl Pentanoyl CoA Phe C50CoA + 2 H+ ⇌ FADH2 + Phenyl pent 2 enoyl CoA in the cytosol. Acyl CoA dehydrogenase  Phenylpentanoyl CoA, no gene assigned.
- ATP [cytosol] + CoA [cytosol] + H+ [periplasm] + 6 Phenylhexanoic acid [periplasm] → AMP [cytosol] + H+ [cytosol] + Phenyl Hexanoyl CoA Phe C160CoA [cytosol] + Diphosphate [cytosol]. Fatty acid  CoA ligase  Phenyl hexanoate transport via vectoral Co A coupling, encoded by CIOKGNMK_01420.
- FAD + Phenyl Hexanoyl CoA Phe C160CoA + 2 H+ ⇌ FADH2 + Phenyl hexa 2 enoyl CoA in the cytosol. Acyl CoA dehydrogenase  Phenylhexanoyl CoA, no gene assigned.
- ATP [cytosol] + CoA [cytosol] + H+ [periplasm] + 7 Phenylheptanoic acid [periplasm] → AMP [cytosol] + H+ [cytosol] + Phenyl Heptanoyl CoA Phe C70CoA [cytosol] + Diphosphate [cytosol]. Fatty acid  CoA ligase  Phenyl heptanoate transport via vectoral Co A coupling, encoded by CIOKGNMK_01420.
- FAD + Phenyl Heptanoyl CoA Phe C70CoA + 2 H+ ⇌ FADH2 + Phenyl hepta 2 enoyl CoA in the cytosol. Acyl CoA dehydrogenase  Phenylheptanoyl CoA, no gene assigned.
- ATP [cytosol] + CoA [cytosol] + H+ [periplasm] + 8 Phenyloctanoic acid [periplasm] → AMP [cytosol] + H+ [cytosol] + Phenyl Octanoyl CoA Phe C80CoA [cytosol] + Diphosphate [cytosol]. Fatty acid  CoA ligase  Phenyl octanoate transport via vectoral Co A coupling, encoded by CIOKGNMK_01420.
- FAD + Phenyl Octanoyl CoA Phe C80CoA + 2 H+ ⇌ FADH2 + Phenyl octa 2 enoyl CoA in the cytosol. Acyl CoA dehydrogenase  Phenyloctanoyl CoA, no gene assigned.
- ATP [cytosol] + CoA [cytosol] + H+ [periplasm] + 9 Phenylnonanoic acid [periplasm] → AMP [cytosol] + H+ [cytosol] + Phenyl nonanoyl CoA Phe C90CoA [cytosol] + Diphosphate [cytosol]. Fatty acid  CoA ligase  Phenyl nonanoate transport via vectoral Co A coupling, encoded by CIOKGNMK_01420.
- FAD + Phenyl nonanoyl CoA Phe C90CoA + 2 H+ ⇌ FADH2 + Phenyl nona 2 enoyl CoA in the cytosol. Acyl CoA dehydrogenase  Phenylnonanoyl CoA, no gene assigned.
- 6 acetylthiohexanoic acid [periplasm] + ATP [cytosol] + CoA [cytosol] + H+ [periplasm] → 6 Acetylthiohexanoyl CoA [cytosol] + AMP [cytosol] + H+ [cytosol] + Diphosphate [cytosol]. Fatty acid  CoA ligase  6 acetylthiohexanoate transport via vectoral Co A coupling, encoded by CIOKGNMK_01420.
- 6 Acetylthiohexanoyl CoA + FAD + 2 H+ ⇌ 6 acetylthiohex 2 enoyl CoA + FADH2 in the cytosol. Acyl CoA dehydrogenase  6 acetylthiohexanoyl CoA, no gene assigned.
- ATP + 8 CoA + 6 FAD + 7 H2O + Hexadecenoate (n-C16:1) + 7 NAD+ → 8 Acetyl-CoA + AMP + 6 FADH2 + 7 H+ + 7 NADH + Diphosphate in the cytosol. FAO11, no gene assigned.
- ATP + 9 CoA + 8 FAD + 8 H2O + 8 NAD+ + Octadecanoate (n-C18:0) → 9 Acetyl-CoA + AMP + 8 FADH2 + 8 H+ + 8 NADH + Diphosphate in the cytosol. Fatty acid oxidation (octadecanoate), no gene assigned.
- Decanoate (n-C10:0) + 3 H+ + Malonyl CoA + 2 NADPH → CO2 + CoA + Dodecanoate (n-C12:0) + H2O + 2 NADP+ in the cytosol. Fatty acid synthase  n C120 (EC 2.3.1.85), no gene assigned.
- ATP + CoA + Dodecanoate (n-C12:0) → AMP + Dodecanoyl-CoA (n-C12:0CoA) + Diphosphate in the cytosol. Long-Chain-Fatty-Acid Coenzyme A Ligase, encoded by CIOKGNMK_01420.
- 3 hydroxy 11Z octadecenyl CoA + NAD+ → 3 oxo 11Z octadecenyl CoA + H+ + NADH in the cytosol. 3 hydroxyacyl CoA dehydrogenase  3 oxo  11Z  octadecenyl CoA, no gene assigned.
- 3 oxo 11Z octadecenyl CoA + CoA → Acetyl-CoA + Hexadecenoyl-CoA (n-C16:1CoA) in the cytosol. Acetyl CoA C acyltransferase  cis hexadec 9 enoyl CoA, no gene assigned.
- 3 Oxophenylbutanoyl CoA + CoA → Acetyl-CoA + Phenylacetyl-CoA in the cytosol. Acetyl CoA C acyltransferase  3 oxophenylbutyryl CoA, no gene assigned.

Subsystem: Fatty Acid Metabolism